AGORA2 Bifidobacterium adolescentis DSM 20087: Citric acid cycle
Organism: Bifidobacterium adolescentis DSM 20087
13 reactions and 6 genes.

1. aconitase (half-reaction A, Citrate hydro-lyase), EC 4.2.1.3
   Citrate ⇌ cis-Aconitate + H2O  (cytosol)
   Genes: T509_RS04180 and T509_RS04180
   MetaNetX MNXR443

2. aconitase (half-reaction B, Isocitrate hydro-lyase), EC 4.2.1.3
   cis-Aconitate + H2O ⇌ Isocitrate  (cytosol)
   Genes: T509_RS04180 and T509_RS04180
   MetaNetX MNXR30609

3. Oxaloacetate synthase, reversible, EC 2.3.3.1, 2.3.3.3, 4.1.3.7
   Citrate + CoA + H+ ⇌ Acetyl-CoA + H2O + Oxaloacetate  (cytosol)
   Genes: T509_RS00945
   MetaNetX MNXR1298

4. Malate Dehydrogenase, EC 1.1.1.299, 1.1.1.37
   L-malate + NAD+ ⇌ H+ + NADH + Oxaloacetate  (cytosol)
   Rhea 21435; KEGG R00342; MetaNetX MNXR101439

5. phosphoenolpyruvate carboxykinase, EC 4.1.1.49
   ATP + Oxaloacetate → ADP + CO2 + Phosphoenolpyruvate  (cytosol)

6. succinate dehyrdogenase, EC 1.3.99.1
   FADH2 + Ubiquinone-8 ⇌ FAD + Ubiquinol-8  (cytosol)
   Genes: T509_RS00185 and T509_RS00180
   MetaNetX MNXR84240

7. fumarate reductase, EC 1.3.99.1
   Fumarate + Menaquinol 8 → Menaquinone 8 + Succinate  (cytosol)
   Genes: T509_RS00180 or (T509_RS00180 and T509_RS00185)
   MetaNetX MNXR26704

8. succinate dehydrogenase, EC 1.3.5.2
   FAD + Succinate ⇌ FADH2 + Fumarate  (cytosol)
   Genes: T509_RS00185 and T509_RS00180 and unknown gene
   MetaNetX MNXR82874

9. fumarate reductase, EC 1.3.99.1
   2-Demethylmenaquinol 8 + Fumarate → 2-Demethylmenaquinone 8 + Succinate  (cytosol)
   Genes: T509_RS00180 or (T509_RS00185 and T509_RS00180)
   MetaNetX MNXR69006

10. succinate dehydrogenase (irreversible), EC 1.3.5.2
   Ubiquinone-8 + Succinate → Fumarate + Ubiquinol-8  (cytosol)
   Genes: T509_RS00180 or (T509_RS00185 and T509_RS00180)
   MetaNetX MNXR69008

11. fumarate reductase, EC 1.3.99.1
   Fumarate + Ubiquinol-8 → Ubiquinone-8 + Succinate  (cytosol)

12. succinyl-CoA synthetase (ADP-forming), EC 6.2.1.5
   ATP + CoA + Succinate ⇌ ADP + phosphate + Succinyl-CoA  (cytosol)
   Genes: T509_RS05645 and T509_RS05650
   MetaNetX MNXR4958

13. Fumarase, EC 4.2.1.2
   Fumarate + H2O ⇌ L-malate  (cytosol)
   Rhea 12463; KEGG R01082; MetaNetX MNXR99705

Genes: T509_RS04180, T509_RS00180, T509_RS00185, T509_RS00945, T509_RS05645, T509_RS05650